One subsystem of Generated by homology with MetaCyc database (JunGeng/Microbiota-D3), a genome-scale metabolic model of Enterococcus faecalis V583: 5 reactions and 5 genes.

reaction | equation | compartment | EC | gene rule | PMID
4-hydroxy-tetrahydrodipicolinate synthase | L-aspartate 4-semialdehyde + pyruvate -> (2S,4S)-4-hydroxy-2,3,4,5-tetrahydrodipicolinate + H+ + H2O | system | 4.3.3.7 | NP_814913.1 | 20503968
4-hydroxy-tetrahydrodipicolinate reductase | (2S,4S)-4-hydroxy-2,3,4,5-tetrahydrodipicolinate + NADH-P-OR-NOP + H+ -> (S)-2,3,4,5-tetrahydrodipicolinate + NAD(P)+ + H2O | system | 1.17.1.8 | NP_815274.1 | 4378965
diaminopimelate decarboxylase | meso-diaminopimelate + H+ -> CO2 + L-lysine | system | 4.1.1.20 | NP_815225.1 | -
aspartate kinase;aspartokinase | ATP + L-aspartate -> ADP + L-aspartyl-4-phosphate | system | 2.7.2.4 | NP_814159.1 | -
aspartate semialdehyde dehydrogenase;aspartate-beta-semialdehyde dehydrogenase;aspartate-semialdehyde dehydrogenase | L-aspartate 4-semialdehyde + NADP+ + phosphate <-> L-aspartyl-4-phosphate + NADPH + H+ | system | 1.2.1.11 | NP_814912.1 | -

Genes: NP_814913.1, NP_815225.1, NP_815274.1, NP_814159.1, NP_814912.1

Subsystem: L-lysine biosynthesis III